Pathway: Biosynthesis of secondary metabolites - Mycobacterium lacus (part 1 of 3)
KEGG pathway mlj01110
Organism: Mycobacterium lacus (Prokaryotes > Bacteria > Actinomycetota > Mycobacterium)
Projected from a reference pathway through KEGG orthologs, so not all of it need apply to this organism.
Only part of this genome's gene assignments is listed here.
Class: Pathway map

Valine/isoleucine biosynthesis, pyruvate => valine / 2-oxobutanoate => isoleucine (module M00019, complete in this genome):
(1) Pyruvate <=> (S)-2-Acetolactate. (S)-2-Acetolactate + CO2 <=> 2 Pyruvate (R00226, EC 2.2.1.6). Catalysed by acetolactate synthase I/II/III large subunit: ilvX (MLAC_00300), ilvB2 (MLAC_00630), ilvB1 (MLAC_29330), MLAC_34180; acetolactate synthase I/III small subunit: ilvH (MLAC_29320).
(2) (S)-2-Acetolactate <=> 3-Hydroxy-3-methyl-2-oxobutanoic acid (R05071, EC 1.1.1.86). Catalysed by ketol-acid reductoisomerase: ilvC (MLAC_29310).
(3) 3-Hydroxy-3-methyl-2-oxobutanoic acid <=> (R)-2,3-Dihydroxy-3-methylbutanoate. (R)-2,3-Dihydroxy-3-methylbutanoate + NADP+ <=> 3-Hydroxy-3-methyl-2-oxobutanoic acid + NADPH + H+ (R04440, EC 1.1.1.86). Catalysed by ketol-acid reductoisomerase: ilvC.
* Alternative to steps 2-3: (S)-2-Acetolactate => (R)-2,3-Dihydroxy-3-methylbutanoate. (R)-2,3-Dihydroxy-3-methylbutanoate + NADP+ <=> (S)-2-Acetolactate + NADPH + H+ (R04439, EC 1.1.1.86). Catalysed by ketol-acid reductoisomerase: ilvC.
(4) (R)-2,3-Dihydroxy-3-methylbutanoate <=> 3-Methyl-2-oxobutanoic acid. (R)-2,3-Dihydroxy-3-methylbutanoate <=> 3-Methyl-2-oxobutanoic acid + H2O (R04441, EC 4.2.1.9). Catalysed by dihydroxy-acid dehydratase: ilvD (MLAC_40230).
(5) 3-Methyl-2-oxobutanoic acid <=> L-Valine. L-Valine + 2-Oxoglutarate <=> 3-Methyl-2-oxobutanoic acid + L-Glutamate (R01214, EC 2.6.1.42). Catalysed by branched-chain amino acid aminotransferase: ilvE (MLAC_22190).
(6) New starting compound: 2-Oxobutanoate <=> (S)-2-Aceto-2-hydroxybutanoate. Pyruvate + 2-Oxobutanoate <=> (S)-2-Aceto-2-hydroxybutanoate + CO2 (R08648, EC 2.2.1.6). Catalysed by acetolactate synthase I/II/III large subunit: ilvX, ilvB2, ilvB1, MLAC_34180; acetolactate synthase I/III small subunit: ilvH.
(7) (S)-2-Aceto-2-hydroxybutanoate <=> (R)-3-Hydroxy-3-methyl-2-oxopentanoate (R05069, EC 1.1.1.86). Catalysed by ketol-acid reductoisomerase: ilvC.
(8) (R)-3-Hydroxy-3-methyl-2-oxopentanoate <=> (R)-2,3-Dihydroxy-3-methylpentanoate. (R)-2,3-Dihydroxy-3-methylpentanoate + NADP+ <=> (R)-3-Hydroxy-3-methyl-2-oxopentanoate + NADPH + H+ (R05068, EC 1.1.1.86). Catalysed by ketol-acid reductoisomerase: ilvC.
(9) (R)-2,3-Dihydroxy-3-methylpentanoate <=> (S)-3-Methyl-2-oxopentanoic acid. (R)-2,3-Dihydroxy-3-methylpentanoate <=> (S)-3-Methyl-2-oxopentanoic acid + H2O (R05070, EC 4.2.1.9). Catalysed by dihydroxy-acid dehydratase: ilvD.
(10) (S)-3-Methyl-2-oxopentanoic acid <=> L-Isoleucine. L-Isoleucine + 2-Oxoglutarate <=> (S)-3-Methyl-2-oxopentanoic acid + L-Glutamate (R02199, EC 2.6.1.42). Catalysed by branched-chain amino acid aminotransferase: ilvE.

Histidine biosynthesis, PRPP => histidine (module M00026, complete in this genome):
(1) 5-Phospho-alpha-D-ribose 1-diphosphate <=> 1-(5-Phospho-D-ribosyl)-ATP. 1-(5-Phospho-D-ribosyl)-ATP + Diphosphate <=> ATP + 5-Phospho-alpha-D-ribose 1-diphosphate (R01071, EC 2.4.2.17). Catalysed by ATP phosphoribosyltransferase: hisG (MLAC_21090).
(2) 1-(5-Phospho-D-ribosyl)-ATP <=> Phosphoribosyl-AMP. 1-(5-Phospho-D-ribosyl)-ATP + H2O <=> Phosphoribosyl-AMP + Diphosphate (R04035, EC 3.6.1.31). Catalysed by phosphoribosyl-ATP pyrophosphohydrolase: hisE (MLAC_21100).
(3) Phosphoribosyl-AMP <=> 5-(5-Phospho-D-ribosylaminoformimino)-1-(5-phosphoribosyl)-imidazole-4-carboxamide. Phosphoribosyl-AMP + H2O <=> 5-(5-Phospho-D-ribosylaminoformimino)-1-(5-phosphoribosyl)-imidazole-4-carboxamide (R04037, EC 3.5.4.19). Catalysed by phosphoribosyl-AMP cyclohydrolase: hisI (MLAC_14720).
(4) 5-(5-Phospho-D-ribosylaminoformimino)-1-(5-phosphoribosyl)-imidazole-4-carboxamide <=> N-(5'-Phospho-D-1'-ribulosylformimino)-5-amino-1-(5''-phospho-D-ribosyl)-4-imidazolecarboxamide (R04640, EC 5.3.1.16). Catalysed by phosphoribosyl isomerase A: priA_2 (MLAC_14700).
(5) N-(5'-Phospho-D-1'-ribulosylformimino)-5-amino-1-(5''-phospho-D-ribosyl)-4-imidazolecarboxamide <=> D-erythro-1-(Imidazol-4-yl)glycerol 3-phosphate. N-(5'-Phospho-D-1'-ribulosylformimino)-5-amino-1-(5''-phospho-D-ribosyl)-4-imidazolecarboxamide + L-Glutamine <=> D-erythro-1-(Imidazol-4-yl)glycerol 3-phosphate + 1-(5'-Phosphoribosyl)-5-amino-4-imidazolecarboxamide + L-Glutamate (R04558, EC 4.3.2.10). Catalysed by imidazole glycerol-phosphate synthase subunit HisF: hisF (MLAC_14710); imidazole glycerol-phosphate synthase subunit HisH: hisH (MLAC_14690).
(6) D-erythro-1-(Imidazol-4-yl)glycerol 3-phosphate <=> 3-(Imidazol-4-yl)-2-oxopropyl phosphate. D-erythro-1-(Imidazol-4-yl)glycerol 3-phosphate <=> 3-(Imidazol-4-yl)-2-oxopropyl phosphate + H2O (R03457, EC 4.2.1.19). Catalysed by imidazoleglycerol-phosphate dehydratase: hisB (MLAC_14680).
(7) 3-(Imidazol-4-yl)-2-oxopropyl phosphate <=> L-Histidinol phosphate. L-Histidinol phosphate + 2-Oxoglutarate <=> 3-(Imidazol-4-yl)-2-oxopropyl phosphate + L-Glutamate (R03243, EC 2.6.1.9). Catalysed by histidinol-phosphate aminotransferase: hisC (MLAC_14670), MLAC_22450, MLAC_34150, pat (MLAC_44600).
(8) L-Histidinol phosphate <=> L-Histidinol. L-Histidinol phosphate + H2O <=> L-Histidinol + Orthophosphate (R03013, EC 3.1.3.15). Catalysed by histidinol-phosphatase: MLAC_30770.
(9) L-Histidinol <=> L-Histidinal. L-Histidinol + NAD+ <=> L-Histidinal + NADH + H+ (R03012, EC 1.1.1.23). Catalysed by histidinol dehydrogenase: hisD (MLAC_14660).
(10) L-Histidinal <=> L-Histidine. L-Histidinal + H2O + NAD+ <=> L-Histidine + NADH + H+ (R01163, EC 1.1.1.23). Catalysed by histidinol dehydrogenase: hisD.

C5 isoprenoid biosynthesis, non-mevalonate pathway (module M00096, complete in this genome):
(1) D-Glyceraldehyde 3-phosphate + Pyruvate <=> 1-Deoxy-D-xylulose 5-phosphate. Pyruvate + D-Glyceraldehyde 3-phosphate <=> 1-Deoxy-D-xylulose 5-phosphate + CO2 (R05636, EC 2.2.1.7). Catalysed by 1-deoxy-D-xylulose-5-phosphate synthase: dxs (MLAC_26150), dxs2 (MLAC_34870).
(2) 1-Deoxy-D-xylulose 5-phosphate <=> 2-C-Methyl-D-erythritol 4-phosphate. 2-C-Methyl-D-erythritol 4-phosphate + NADP+ <=> 1-Deoxy-D-xylulose 5-phosphate + NADPH + H+ (R05688, EC 1.1.1.267). Catalysed by 1-deoxy-D-xylulose-5-phosphate reductoisomerase: dxr (MLAC_28040).
(3) 2-C-Methyl-D-erythritol 4-phosphate <=> 4-(Cytidine 5'-diphospho)-2-C-methyl-D-erythritol. 2-C-Methyl-D-erythritol 4-phosphate + CTP <=> 4-(Cytidine 5'-diphospho)-2-C-methyl-D-erythritol + Diphosphate (R05633, EC 2.7.7.60). Catalysed by 2-C-methyl-D-erythritol 4-phosphate cytidylyltransferase: ispD (MLAC_47090).
(4) 4-(Cytidine 5'-diphospho)-2-C-methyl-D-erythritol <=> 2-Phospho-4-(cytidine 5'-diphospho)-2-C-methyl-D-erythritol. 4-(Cytidine 5'-diphospho)-2-C-methyl-D-erythritol + ATP <=> 2-Phospho-4-(cytidine 5'-diphospho)-2-C-methyl-D-erythritol + ADP (R05634, EC 2.7.1.148). Catalysed by 4-diphosphocytidyl-2-C-methyl-D-erythritol kinase: ispE (MLAC_31450).
(5) 2-Phospho-4-(cytidine 5'-diphospho)-2-C-methyl-D-erythritol <=> 2-C-Methyl-D-erythritol 2,4-cyclodiphosphate. 2-Phospho-4-(cytidine 5'-diphospho)-2-C-methyl-D-erythritol <=> 2-C-Methyl-D-erythritol 2,4-cyclodiphosphate + CMP (R05637, EC 4.6.1.12). Catalysed by 2-C-methyl-D-erythritol 2,4-cyclodiphosphate synthase: ispF (MLAC_47100).
(6) 2-C-Methyl-D-erythritol 2,4-cyclodiphosphate <=> 1-Hydroxy-2-methyl-2-butenyl 4-diphosphate. 2-C-Methyl-D-erythritol 2,4-cyclodiphosphate + 2 Reduced ferredoxin <=> 1-Hydroxy-2-methyl-2-butenyl 4-diphosphate + H2O + 2 Oxidized ferredoxin (R08689, EC 1.17.7.1). Catalysed by (E)-4-hydroxy-3-methylbut-2-enyl-diphosphate synthase: ispG (MLAC_28020). Alternatively: 1-Hydroxy-2-methyl-2-butenyl 4-diphosphate + H2O + Oxidized flavodoxin <=> 2-C-Methyl-D-erythritol 2,4-cyclodiphosphate + Reduced flavodoxin (R10859, EC 1.17.7.3). Catalysed by (E)-4-hydroxy-3-methylbut-2-enyl-diphosphate synthase: ispG.
(7) 1-Hydroxy-2-methyl-2-butenyl 4-diphosphate <=> Isopentenyl diphosphate. 1-Hydroxy-2-methyl-2-butenyl 4-diphosphate + 2 Reduced ferredoxin + 2 H+ <=> Isopentenyl diphosphate + 2 Oxidized ferredoxin + H2O (R05884, EC 1.17.7.4). Catalysed by 4-hydroxy-3-methylbut-2-en-1-yl diphosphate reductase: ispH1 (MLAC_06870), ispH2 (MLAC_34880).
(8) Isopentenyl diphosphate <=> Dimethylallyl diphosphate (R01123, EC 5.3.3.2). Catalysed by isopentenyl-diphosphate Delta-isomerase: idi (MLAC_44390).

Siroheme biosynthesis, glutamyl-tRNA => siroheme (module M00846, complete in this genome):
(1) L-Glutamyl-tRNA(Glu) <=> (S)-4-Amino-5-oxopentanoate. L-Glutamyl-tRNA(Glu) + NADPH + H+ <=> (S)-4-Amino-5-oxopentanoate + tRNA(Glu) + NADP+ (R04109, EC 1.2.1.70). Catalysed by glutamyl-tRNA reductase: hemA (MLAC_36470).
(2) (S)-4-Amino-5-oxopentanoate <=> 5-Aminolevulinate. 5-Aminolevulinate <=> (S)-4-Amino-5-oxopentanoate (R02272, EC 5.4.3.8). Catalysed by glutamate-1-semialdehyde 2,1-aminomutase: hemL (MLAC_36290).
(3) 5-Aminolevulinate <=> Porphobilinogen. 2 5-Aminolevulinate <=> Porphobilinogen + 2 H2O (R00036, EC 4.2.1.24). Catalysed by porphobilinogen synthase: hemB (MLAC_36440).
(4) Porphobilinogen <=> Hydroxymethylbilane. 4 Porphobilinogen + H2O <=> Hydroxymethylbilane + 4 Ammonia (R00084, EC 2.5.1.61). Catalysed by hydroxymethylbilane synthase: hemC (MLAC_36460).
(5) Hydroxymethylbilane <=> Uroporphyrinogen III. Hydroxymethylbilane <=> Uroporphyrinogen III + H2O (R03165, EC 4.2.1.75). Catalysed by uroporphyrinogen-III synthase: MLAC_07930, MLAC_39300; uroporphyrinogen III methyltransferase / synthase: hemD (MLAC_36450).
(6) Uroporphyrinogen III <=> Precorrin 2. 2 S-Adenosyl-L-methionine + Uroporphyrinogen III <=> 2 S-Adenosyl-L-homocysteine + Precorrin 2 (R03194, EC 2.1.1.107). Catalysed by uroporphyrin-III C-methyltransferase / precorrin-2 dehydrogenase / sirohydrochlorin ferrochelatase: cysG (MLAC_27650); uroporphyrinogen III methyltransferase / synthase: hemD.
(7) Precorrin 2 <=> Sirohydrochlorin. Precorrin 2 + NAD+ <=> Sirohydrochlorin + NADH + H+ (R03947, EC 1.3.1.76). Catalysed by uroporphyrin-III C-methyltransferase / precorrin-2 dehydrogenase / sirohydrochlorin ferrochelatase: cysG.
(8) Sirohydrochlorin <=> Siroheme. Siroheme + 2 H+ <=> Fe2+ + Sirohydrochlorin (R02864, EC 4.99.1.4). Catalysed by uroporphyrin-III C-methyltransferase / precorrin-2 dehydrogenase / sirohydrochlorin ferrochelatase: cysG.

Glyoxylate cycle (module M00012, complete in this genome):
(1) Acetyl-CoA + Oxaloacetate <=> Citrate. Citrate + CoA <=> Acetyl-CoA + H2O + Oxaloacetate (R00351, EC 2.3.3.1, 2.3.3.5). Catalysed by citrate synthase: citA (MLAC_03800), gltA2 (MLAC_03860), prpC (MLAC_07220).
(2) Citrate <=> cis-Aconitate. Citrate <=> cis-Aconitate + H2O (R01325, EC 4.2.1.3). Catalysed by aconitate hydratase: acn (MLAC_13420).
(3) cis-Aconitate <=> Isocitrate. Isocitrate <=> cis-Aconitate + H2O (R01900, EC 4.2.1.3). Catalysed by aconitate hydratase: acn.
(4) Isocitrate <=> Glyoxylate. Isocitrate <=> Succinate + Glyoxylate (R00479, EC 4.1.3.1). Catalysed by isocitrate/methylisocitrate lyase: aceA_1 (MLAC_18920), aceA_2 (MLAC_36900).
(5) Acetyl-CoA + Glyoxylate <=> (S)-Malate. (S)-Malate + CoA <=> Acetyl-CoA + H2O + Glyoxylate (R00472, EC 2.3.3.9). Catalysed by malate synthase: glcB (MLAC_17790).
(6) (S)-Malate <=> Oxaloacetate. (S)-Malate + NAD+ <=> Oxaloacetate + NADH + H+ (R00342, EC 1.1.1.37). Catalysed by malate dehydrogenase: mdh (MLAC_08660).

Threonine biosynthesis, aspartate => homoserine => threonine (module M00018, complete in this genome):
(1) L-Aspartate <=> 4-Phospho-L-aspartate. ATP + L-Aspartate <=> ADP + 4-Phospho-L-aspartate (R00480, EC 2.7.2.4). Catalysed by aspartate kinase: ask (MLAC_45660).
(2) 4-Phospho-L-aspartate <=> L-Aspartate 4-semialdehyde. L-Aspartate 4-semialdehyde + Orthophosphate + NADP+ <=> 4-Phospho-L-aspartate + NADPH + H+ (R02291, EC 1.2.1.11). Catalysed by aspartate-semialdehyde dehydrogenase: asd (MLAC_45670).
(3) L-Aspartate 4-semialdehyde <=> L-Homoserine. L-Homoserine + NAD+ <=> L-Aspartate 4-semialdehyde + NADH + H+ (R01773, EC 1.1.1.3). Catalysed by homoserine dehydrogenase: hom (MLAC_09620). Alternatively: L-Homoserine + NADP+ <=> L-Aspartate 4-semialdehyde + NADPH + H+ (R01775, EC 1.1.1.3). Catalysed by homoserine dehydrogenase: hom.
(4) L-Homoserine <=> O-Phospho-L-homoserine. ATP + L-Homoserine <=> ADP + O-Phospho-L-homoserine (R01771, EC 2.7.1.39). Catalysed by homoserine kinase: thrB (MLAC_09640).
(5) O-Phospho-L-homoserine <=> L-Threonine. O-Phospho-L-homoserine + H2O <=> L-Threonine + Orthophosphate (R01466, EC 4.2.3.1). Catalysed by threonine synthase: thrC (MLAC_09630).

Ornithine-ammonia cycle (module M00978, complete in this genome):
(1) Ammonia <=> L-Glutamine. ATP + L-Glutamate + Ammonia <=> ADP + Orthophosphate + L-Glutamine (R00253, EC 6.3.1.2). Catalysed by glutamine synthetase: glnA3 (MLAC_18330), glnA1 (MLAC_22300), glnA2 (MLAC_22340), glnA4 (MLAC_27950).
(2) L-Glutamine <=> Carbamoyl phosphate. 2 ATP + L-Glutamine + HCO3- + H2O <=> 2 ADP + Orthophosphate + L-Glutamate + Carbamoyl phosphate (R00575, EC 6.3.5.5). Catalysed by carbamoyl-phosphate synthase large subunit: carB (MLAC_12500); carbamoyl-phosphate synthase small subunit: carA (MLAC_12490).
(3) Carbamoyl phosphate <=> L-Citrulline. Carbamoyl phosphate + L-Ornithine <=> Orthophosphate + L-Citrulline (R01398, EC 2.1.3.3). Catalysed by ornithine carbamoyltransferase: argF (MLAC_15520).
(4) L-Citrulline <=> N-(L-Arginino)succinate. ATP + L-Citrulline + L-Aspartate <=> AMP + Diphosphate + N-(L-Arginino)succinate (R01954, EC 6.3.4.5). Catalysed by argininosuccinate synthase: argG (MLAC_15540).
(5) N-(L-Arginino)succinate <=> L-Arginine. N-(L-Arginino)succinate <=> Fumarate + L-Arginine (R01086, EC 4.3.2.1). Catalysed by argininosuccinate lyase: argH (MLAC_15550).
(6) L-Arginine <=> CO2 + Ammonia. L-Arginine + 2 H2O <=> L-Ornithine + CO2 + 2 Ammonia (R13308, EC 3.5.3.27). Catalysed by arginine dihydrolase: MLAC_23830.

Pantothenate biosynthesis, valine/L-aspartate => pantothenate (module M00119, complete in this genome):
(1) L-Valine <=> 3-Methyl-2-oxobutanoic acid. Reaction R01214 (ilvE), as in step 5 of module M00019.
(2) 3-Methyl-2-oxobutanoic acid <=> 2-Dehydropantoate. 5,10-Methylenetetrahydrofolate + 3-Methyl-2-oxobutanoic acid + H2O <=> Tetrahydrofolate + 2-Dehydropantoate (R01226, EC 2.1.2.11). Catalysed by 3-methyl-2-oxobutanoate hydroxymethyltransferase: panB (MLAC_22380).
(3) 2-Dehydropantoate <=> (R)-Pantoate. (R)-Pantoate + NADP+ <=> 2-Dehydropantoate + NADPH + H+ (R02472, EC 1.1.1.169). Catalysed by 2-dehydropantoate 2-reductase: MLAC_11760.
(4) New starting compound: L-Aspartate <=> beta-Alanine. L-Aspartate <=> beta-Alanine + CO2 (R00489, EC 4.1.1.11, 4.1.1.15). Catalysed by aspartate 1-decarboxylase: panD (MLAC_46890); glutamate decarboxylase: gadB (MLAC_33740).
(5) (R)-Pantoate + beta-Alanine <=> Pantothenate. ATP + (R)-Pantoate + beta-Alanine <=> AMP + Diphosphate + Pantothenate (R02473, EC 6.3.2.1). Catalysed by pantoate--beta-alanine ligase: panC (MLAC_46880).

Leucine biosynthesis, 2-oxoisovalerate => 2-oxoisocaproate (module M00432, complete in this genome):
(1) 3-Methyl-2-oxobutanoic acid + Acetyl-CoA <=> alpha-Isopropylmalate. alpha-Isopropylmalate + CoA <=> Acetyl-CoA + 3-Methyl-2-oxobutanoic acid + H2O (R01213, EC 2.3.3.13). Catalysed by 2-isopropylmalate synthase: leuA (MLAC_45650).
(2) alpha-Isopropylmalate <=> (2R,3S)-3-Isopropylmalate. alpha-Isopropylmalate <=> 2-Isopropylmaleate + H2O (R03968, EC 4.2.1.33). Catalysed by 3-isopropylmalate/(R)-2-methylmalate dehydratase large subunit: leuC (MLAC_29210); 3-isopropylmalate/(R)-2-methylmalate dehydratase small subunit: leuD (MLAC_29200). Then: (2R,3S)-3-Isopropylmalate <=> 2-Isopropylmaleate + H2O (R04001, EC 4.2.1.33). Catalysed by 3-isopropylmalate/(R)-2-methylmalate dehydratase large subunit: leuC; 3-isopropylmalate/(R)-2-methylmalate dehydratase small subunit: leuD.
(3) (2R,3S)-3-Isopropylmalate => 4-Methyl-2-oxopentanoate. (2R,3S)-3-Isopropylmalate + NAD+ <=> (2S)-2-Isopropyl-3-oxosuccinate + NADH + H+ (R04426, EC 1.1.1.85). Catalysed by 3-isopropylmalate dehydrogenase: leuB (MLAC_29270). Then: 4-Methyl-2-oxopentanoate + CO2 <=> (2S)-2-Isopropyl-3-oxosuccinate (R01652). Non-enzymatic.

dTDP-L-Rha biosynthesis, Glc-1P => dTDP-L-Rha (module M00793, complete in this genome):
(1) D-Glucose 1-phosphate <=> dTDP-glucose. dTTP + D-Glucose 1-phosphate <=> Diphosphate + dTDP-glucose (R02328, EC 2.7.7.24). Catalysed by glucose-1-phosphate thymidylyltransferase: rmlA (MLAC_38520).
(2) dTDP-glucose <=> dTDP-4-oxo-6-deoxy-D-glucose. dTDP-glucose <=> dTDP-4-oxo-6-deoxy-D-glucose + H2O (R06513, EC 4.2.1.46). Catalysed by dTDP-glucose 4,6-dehydratase: rmlB (MLAC_34080).
(3) dTDP-4-oxo-6-deoxy-D-glucose <=> dTDP-4-dehydro-beta-L-rhamnose (R06514, EC 5.1.3.13). Catalysed by dTDP-4-dehydrorhamnose 3,5-epimerase: rmlC (MLAC_34090).
(4) dTDP-4-dehydro-beta-L-rhamnose <=> dTDP-L-rhamnose. dTDP-L-rhamnose + NADP+ <=> dTDP-4-dehydro-beta-L-rhamnose + NADPH + H+ (R02777, EC 1.1.1.133). Catalysed by dTDP-4-dehydrorhamnose reductase: rmlD (MLAC_04440).

C10-C20 isoprenoid biosynthesis, bacteria (module M00364, complete in this genome):
(1) Dimethylallyl diphosphate + Isopentenyl diphosphate <=> Geranyl diphosphate. Dimethylallyl diphosphate + Isopentenyl diphosphate <=> Diphosphate + Geranyl diphosphate (R01658, EC 2.5.1.1). Catalysed by geranylgeranyl diphosphate synthase, type I: idsA2 (MLAC_21800), idsB (MLAC_34890).
(2) Geranyl diphosphate + Isopentenyl diphosphate <=> trans,trans-Farnesyl diphosphate. Geranyl diphosphate + Isopentenyl diphosphate <=> Diphosphate + trans,trans-Farnesyl diphosphate (R02003, EC 2.5.1.10). Catalysed by geranylgeranyl diphosphate synthase, type I: idsA2, idsB.
(3) trans,trans-Farnesyl diphosphate + Isopentenyl diphosphate <=> Geranylgeranyl diphosphate. trans,trans-Farnesyl diphosphate + Isopentenyl diphosphate <=> Diphosphate + Geranylgeranyl diphosphate (R02061, EC 2.5.1.29). Catalysed by geranylgeranyl diphosphate synthase, type I: idsA2, idsB.

Ergothioneine biosynthesis, bacteria, histidine => ergothioneine (module M01062, complete in this genome):
(1) L-Glutamate + L-Cysteine => gamma-L-Glutamyl-L-cysteine. ATP + L-Glutamate + L-Cysteine <=> ADP + Orthophosphate + gamma-L-Glutamyl-L-cysteine (R00894, EC 6.3.2.2). Catalysed by glutamate---cysteine ligase: gshA (MLAC_45710).
(2) New starting compound: L-Histidine => Hercynine. L-Histidine + 3 S-Adenosyl-L-methionine + H+ <=> Hercynine + 3 S-Adenosyl-L-homocysteine (R01169, EC 2.1.1.44). Catalysed by L-histidine Nalpha-methyltransferase: egtD (MLAC_45740).
(3) gamma-L-Glutamyl-L-cysteine + Hercynine => gamma-L-Glutamyl-S-(hercyn-2-yl)-L-cysteine S-oxide. Hercynine + gamma-L-Glutamyl-L-cysteine + Oxygen <=> gamma-L-Glutamyl-S-(hercyn-2-yl)-L-cysteine S-oxide + H2O (R11013, EC 1.14.99.50). Catalysed by gamma-glutamyl hercynylcysteine S-oxide synthase: egtB (MLAC_45720).
(4) gamma-L-Glutamyl-S-(hercyn-2-yl)-L-cysteine S-oxide => S-(Hercyn-2-yl)-L-cysteine S-oxide. gamma-L-Glutamyl-S-(hercyn-2-yl)-L-cysteine S-oxide + H2O <=> S-(Hercyn-2-yl)-L-cysteine S-oxide + L-Glutamate (R11021, EC 3.5.1.118). Catalysed by gamma-glutamyl hercynylcysteine S-oxide hydrolase: egtC (MLAC_45730).
(5) S-(Hercyn-2-yl)-L-cysteine S-oxide => Ergothioneine. S-(Hercyn-2-yl)-L-cysteine S-oxide + Reduced acceptor <=> Ergothioneine + Pyruvate + Ammonia + Acceptor (R11023, EC 4.4.1.36). Catalysed by hercynylcysteine S-oxide lyase: egtE (MLAC_45750).

Cysteine biosynthesis, serine => cysteine (module M00021, complete in this genome):
(1) L-Serine <=> O-Acetyl-L-serine. L-Serine + Acetyl-CoA <=> O-Acetyl-L-serine + CoA (R00586, EC 2.3.1.30). Catalysed by serine O-acetyltransferase: cysE (MLAC_24040).
(2) O-Acetyl-L-serine + Hydrogen sulfide <=> L-Cysteine. O-Acetyl-L-serine + Hydrogen sulfide <=> L-Cysteine + Acetate (R00897, EC 2.5.1.47). Catalysed by cysteine synthase: cysK (MLAC_24030), MLAC_46120.

Heme biosynthesis, plants and bacteria, glutamate => heme (module M00121, partly present):
(1) L-Glutamate <=> L-Glutamyl-tRNA(Glu). tRNA(Glu) + L-Glutamate + ATP <=> L-Glutamyl-tRNA(Glu) + Diphosphate + AMP (R05578, EC 6.1.1.17). Catalysed by glutamyl-tRNA synthetase: gltX (MLAC_29240).
(2) L-Glutamyl-tRNA(Glu) <=> (S)-4-Amino-5-oxopentanoate. Reaction R04109 (hemA), as in step 1 of module M00846.
(3) (S)-4-Amino-5-oxopentanoate <=> 5-Aminolevulinate. Reaction R02272 (hemL), as in step 2 of module M00846.
(4) 5-Aminolevulinate <=> Porphobilinogen. Reaction R00036 (hemB), as in step 3 of module M00846.
(5) Porphobilinogen <=> Hydroxymethylbilane. Reaction R00084 (hemC), as in step 4 of module M00846.
(6) Hydroxymethylbilane <=> Uroporphyrinogen III. Reaction R03165 (MLAC_07930, MLAC_39300, hemD), as in step 5 of module M00846.
(7) Uroporphyrinogen III <=> Coproporphyrinogen III. Uroporphyrinogen III <=> Coproporphyrinogen III + 4 CO2 (R03197, EC 4.1.1.37). Catalysed by uroporphyrinogen decarboxylase: hemE (MLAC_26110).
(8) Coproporphyrinogen III <=> Protoporphyrinogen IX. Reaction R03220 or R06895.
(9) Protoporphyrinogen IX <=> Protoporphyrin. Protoporphyrinogen IX + 3 Oxygen <=> Protoporphyrin + 3 Hydrogen peroxide (R03222, EC 1.3.3.4). Catalysed by protoporphyrinogen/coproporphyrinogen III oxidase: hemY (MLAC_26100).
(10) Protoporphyrin <=> Heme. Protoporphyrin + Fe2+ <=> Heme + 2 H+ (R00310, EC 4.98.1.1). Catalysed by protoporphyrin/coproporphyrin ferrochelatase: hemH (MLAC_13520).

Riboflavin biosynthesis, plants and bacteria, GTP => riboflavin/FMN/FAD (module M00125, partly present):
(1) GTP <=> 2,5-Diamino-6-(5-phospho-D-ribosylamino)pyrimidin-4(3H)-one. GTP + 4 H2O <=> Formate + 2,5-Diamino-6-(5-phospho-D-ribosylamino)pyrimidin-4(3H)-one + 2 Orthophosphate (R00425, EC 3.5.4.25). Catalysed by 3,4-dihydroxy 2-butanone 4-phosphate synthase / GTP cyclohydrolase II: ribBA (MLAC_12810), ribA1 (MLAC_19190).
(2) 2,5-Diamino-6-(5-phospho-D-ribosylamino)pyrimidin-4(3H)-one <=> 5-Amino-6-(5'-phosphoribosylamino)uracil. 2,5-Diamino-6-(5-phospho-D-ribosylamino)pyrimidin-4(3H)-one + H2O <=> 5-Amino-6-(5'-phosphoribosylamino)uracil + Ammonia (R03459, EC 3.5.4.26). Catalysed by diaminohydroxyphosphoribosylaminopyrimidine deaminase / 5-amino-6-(5-phosphoribosylamino)uracil reductase: ribG (MLAC_12770).
(3) 5-Amino-6-(5'-phosphoribosylamino)uracil <=> 5-Amino-6-(5'-phospho-D-ribitylamino)uracil. 5-Amino-6-(5'-phospho-D-ribitylamino)uracil + NADP+ <=> 5-Amino-6-(5'-phosphoribosylamino)uracil + NADPH + H+ (R03458, EC 1.1.1.193). Catalysed by diaminohydroxyphosphoribosylaminopyrimidine deaminase / 5-amino-6-(5-phosphoribosylamino)uracil reductase: ribG.
(4) 5-Amino-6-(5'-phospho-D-ribitylamino)uracil <=> 5-Amino-6-(1-D-ribitylamino)uracil. Reaction R07280.
(5) New starting compound: D-Ribulose 5-phosphate <=> L-3,4-Dihydroxybutan-2-one 4-phosphate. D-Ribulose 5-phosphate <=> L-3,4-Dihydroxybutan-2-one 4-phosphate + Formate (R07281, EC 4.1.99.12). Catalysed by 3,4-dihydroxy 2-butanone 4-phosphate synthase / GTP cyclohydrolase II: ribBA, ribA1.
(6) 5-Amino-6-(1-D-ribitylamino)uracil + L-3,4-Dihydroxybutan-2-one 4-phosphate <=> 6,7-Dimethyl-8-(D-ribityl)lumazine. 5-Amino-6-(1-D-ribitylamino)uracil + L-3,4-Dihydroxybutan-2-one 4-phosphate <=> 6,7-Dimethyl-8-(D-ribityl)lumazine + 2 H2O + Orthophosphate (R04457, EC 2.5.1.78). Catalysed by 6,7-dimethyl-8-ribityllumazine synthase: ribH (MLAC_12820).
(7) 6,7-Dimethyl-8-(D-ribityl)lumazine <=> Riboflavin. 2 6,7-Dimethyl-8-(D-ribityl)lumazine <=> Riboflavin + 5-Amino-6-(1-D-ribitylamino)uracil (R00066, EC 2.5.1.9). Catalysed by riboflavin synthase: ribE (MLAC_12800).
(8) Riboflavin <=> FMN. ATP + Riboflavin <=> ADP + FMN (R00549, EC 2.7.1.26). Catalysed by riboflavin kinase / FMN adenylyltransferase: ribF (MLAC_27140).
(9) FMN <=> FAD. ATP + FMN <=> Diphosphate + FAD (R00161, EC 2.7.7.2). Catalysed by riboflavin kinase / FMN adenylyltransferase: ribF.

Menaquinone biosynthesis, chorismate (+ polyprenyl-PP) => menaquinol (module M00116, partly present):
(1) Chorismate <=> Isochorismate (R01717, EC 5.4.4.2). Catalysed by isochorismate synthase: entC (MLAC_04930).
(2) Isochorismate <=> 2-Succinyl-5-enolpyruvyl-6-hydroxy-3-cyclohexene-1-carboxylate. Isochorismate + 2-Oxoglutarate <=> 2-Succinyl-5-enolpyruvyl-6-hydroxy-3-cyclohexene-1-carboxylate + CO2 (R08165, EC 2.2.1.9). Catalysed by 2-succinyl-5-enolpyruvyl-6-hydroxy-3-cyclohexene-1-carboxylate synthase: menD (MLAC_35980).
(3) 2-Succinyl-5-enolpyruvyl-6-hydroxy-3-cyclohexene-1-carboxylate <=> (1R,6R)-6-Hydroxy-2-succinylcyclohexa-2,4-diene-1-carboxylate. Reaction R08166.
(4) (1R,6R)-6-Hydroxy-2-succinylcyclohexa-2,4-diene-1-carboxylate <=> 2-Succinylbenzoate. 2-Succinylbenzoate + H2O <=> (1R,6R)-6-Hydroxy-2-succinylcyclohexa-2,4-diene-1-carboxylate (R04031, EC 4.2.1.113). Catalysed by o-succinylbenzoate synthase: menC (MLAC_36000).
(5) 2-Succinylbenzoate <=> 2-Succinylbenzoyl-CoA. ATP + 2-Succinylbenzoate + CoA <=> AMP + Diphosphate + 2-Succinylbenzoyl-CoA (R04030, EC 6.2.1.26). Catalysed by o-succinylbenzoate---CoA ligase: menE (MLAC_36100).
(6) 2-Succinylbenzoyl-CoA <=> 1,4-Dihydroxy-2-naphthoyl-CoA. 2-Succinylbenzoyl-CoA <=> 1,4-Dihydroxy-2-naphthoyl-CoA + H2O (R07263, EC 4.1.3.36). Catalysed by naphthoate synthase: menB (MLAC_36040).
(7) 1,4-Dihydroxy-2-naphthoyl-CoA <=> 1,4-Dihydroxy-2-naphthoate. 1,4-Dihydroxy-2-naphthoyl-CoA + H2O <=> 1,4-Dihydroxy-2-naphthoate + CoA (R07262, EC 3.1.2.28). Catalysed by 1,4-dihydroxy-2-naphthoyl-CoA hydrolase: MLAC_17870.
(8) 1,4-Dihydroxy-2-naphthoate + all-trans-Polyprenyl diphosphate <=> Demethylmenaquinol. all-trans-Polyprenyl diphosphate + 1,4-Dihydroxy-2-naphthoate <=> Demethylmenaquinol + Diphosphate + CO2 (R10757, EC 2.5.1.74). Catalysed by 1,4-dihydroxy-2-naphthoate polyprenyltransferase: menA (MLAC_36190), MLAC_36870.
(9) Demethylmenaquinol <=> Menaquinol. Demethylmenaquinol + S-Adenosyl-L-methionine <=> Menaquinol + S-Adenosyl-L-homocysteine (R09736, EC 2.1.1.163). Catalysed by demethylmenaquinone methyltransferase / 2-methoxy-6-polyprenyl-1,4-benzoquinol methylase: menG (MLAC_35950).

Lysine biosynthesis, DAP aminotransferase pathway, aspartate => lysine (module M00527, partly present):
(1) L-Aspartate <=> 4-Phospho-L-aspartate. Reaction R00480 (ask), as in step 1 of module M00018.
(2) 4-Phospho-L-aspartate <=> L-Aspartate 4-semialdehyde. Reaction R02291 (asd), as in step 2 of module M00018.
(3) L-Aspartate 4-semialdehyde <=> (2S,4S)-4-Hydroxy-2,3,4,5-tetrahydrodipicolinate. L-Aspartate 4-semialdehyde + Pyruvate <=> (2S,4S)-4-Hydroxy-2,3,4,5-tetrahydrodipicolinate + H2O (R10147, EC 4.3.3.7). Catalysed by 4-hydroxy-tetrahydrodipicolinate synthase: MLAC_10230, dapA (MLAC_26830).
(4) (2S,4S)-4-Hydroxy-2,3,4,5-tetrahydrodipicolinate <=> 2,3,4,5-Tetrahydrodipicolinate. 2,3,4,5-Tetrahydrodipicolinate + NAD+ + H2O <=> (2S,4S)-4-Hydroxy-2,3,4,5-tetrahydrodipicolinate + NADH + H+ (R04198, EC 1.17.1.8). Catalysed by 4-hydroxy-tetrahydrodipicolinate reductase: dapB_3 (MLAC_27040). Alternatively: 2,3,4,5-Tetrahydrodipicolinate + NADP+ + H2O <=> (2S,4S)-4-Hydroxy-2,3,4,5-tetrahydrodipicolinate + NADPH + H+ (R04199, EC 1.17.1.8). Catalysed by 4-hydroxy-tetrahydrodipicolinate reductase: dapB_3.
(5) 2,3,4,5-Tetrahydrodipicolinate <=> LL-2,6-Diaminoheptanedioate. Reaction R07613.
(6) LL-2,6-Diaminoheptanedioate <=> meso-2,6-Diaminoheptanedioate (R02735, EC 5.1.1.7). Catalysed by diaminopimelate epimerase: dapF (MLAC_26580).
(7) meso-2,6-Diaminoheptanedioate <=> L-Lysine. meso-2,6-Diaminoheptanedioate <=> L-Lysine + CO2 (R00451, EC 4.1.1.20). Catalysed by diaminopimelate decarboxylase: MLAC_02500, lysA (MLAC_09610).

Shikimate pathway, phosphoenolpyruvate + erythrose-4P => chorismate (module M00022, partly present):
(1) Phosphoenolpyruvate + D-Erythrose 4-phosphate <=> 2-Dehydro-3-deoxy-D-arabino-heptonate 7-phosphate. Phosphoenolpyruvate + D-Erythrose 4-phosphate + H2O <=> 2-Dehydro-3-deoxy-D-arabino-heptonate 7-phosphate + Orthophosphate (R01826, EC 2.5.1.54). Catalysed by 3-deoxy-7-phosphoheptulonate synthase: aroG (MLAC_21840).
(2) 2-Dehydro-3-deoxy-D-arabino-heptonate 7-phosphate <=> 3-Dehydroquinate. 2-Dehydro-3-deoxy-D-arabino-heptonate 7-phosphate <=> 3-Dehydroquinate + Orthophosphate (R03083, EC 4.2.3.4). Catalysed by 3-dehydroquinate synthase: aroB_2 (MLAC_12070).
(3) 3-Dehydroquinate <=> 3-Dehydroshikimate. 3-Dehydroquinate <=> 3-Dehydroshikimate + H2O (R03084, EC 4.2.1.10). Catalysed by 3-dehydroquinate dehydratase II: aroQ (MLAC_12080).
(4) 3-Dehydroshikimate <=> Shikimate. Reaction R02413.
(5) Shikimate <=> Shikimate 3-phosphate. ATP + Shikimate <=> ADP + Shikimate 3-phosphate (R02412, EC 2.7.1.71). Catalysed by shikimate kinase: aroK_1 (MLAC_12060).
(6) Shikimate 3-phosphate <=> 5-O-(1-Carboxyvinyl)-3-phosphoshikimate. Phosphoenolpyruvate + Shikimate 3-phosphate <=> Orthophosphate + 5-O-(1-Carboxyvinyl)-3-phosphoshikimate (R03460, EC 2.5.1.19). Catalysed by 3-phosphoshikimate 1-carboxyvinyltransferase: aroA (MLAC_04810).
(7) 5-O-(1-Carboxyvinyl)-3-phosphoshikimate <=> Chorismate. 5-O-(1-Carboxyvinyl)-3-phosphoshikimate <=> Chorismate + Orthophosphate (R01714, EC 4.2.3.5). Catalysed by chorismate synthase: aroC (MLAC_12050).

Tryptophan biosynthesis, chorismate => tryptophan (module M00023, partly present):
(1) Chorismate <=> Anthranilate. Chorismate + Ammonia <=> Anthranilate + Pyruvate + H2O (R00985, EC 4.1.3.27). Catalysed by anthranilate synthase component I: trpE (MLAC_14780). Alternatively: Chorismate + L-Glutamine <=> Anthranilate + Pyruvate + L-Glutamate (R00986, EC 4.1.3.27). Catalysed by anthranilate synthase component I: trpE.
(2) Anthranilate <=> N-(5-Phospho-D-ribosyl)anthranilate. Reaction R01073.
(3) N-(5-Phospho-D-ribosyl)anthranilate <=> 1-(2-Carboxyphenylamino)-1-deoxy-D-ribulose 5-phosphate (R03509, EC 5.3.1.24). Catalysed by phosphoribosyl isomerase A: priA_2.
(4) 1-(2-Carboxyphenylamino)-1-deoxy-D-ribulose 5-phosphate <=> Indoleglycerol phosphate. 1-(2-Carboxyphenylamino)-1-deoxy-D-ribulose 5-phosphate <=> Indoleglycerol phosphate + CO2 + H2O (R03508, EC 4.1.1.48). Catalysed by indole-3-glycerol phosphate synthase: trpC (MLAC_14800).
(5) Indoleglycerol phosphate <=> L-Tryptophan. L-Serine + Indoleglycerol phosphate <=> L-Tryptophan + D-Glyceraldehyde 3-phosphate + H2O (R02722, EC 4.2.1.20). Catalysed by tryptophan synthase alpha chain: trpA (MLAC_14820); tryptophan synthase beta chain: trpB (MLAC_14810).

Trehalose biosynthesis, D-glucose-1P => trehalose (module M00565, partly present):
(1) D-Glucose 1-phosphate <=> ADP-glucose. ATP + D-Glucose 1-phosphate <=> Diphosphate + ADP-glucose (R00948, EC 2.7.7.27). Catalysed by glucose-1-phosphate adenylyltransferase: glgC (MLAC_08420).
